AGORA 1.03 Streptococcus salivarius JIM8777: Starch and sucrose metabolism
Organism: Streptococcus salivarius JIM8777
20 reactions and 10 genes.

reaction | equation | compartment | EC | gene rule | PMID
Alpha-Amylase, Extracellular (Strch1 -> Strch2) | 8 Water + starch, structure 1 (1,6-{7[1,4-Glc], 4[1,4-Glc]}) => 8 D-glucose + starch, structure 2 (1,6-{2[1,4-Glc], [1,4-Glc]}) | extracellular space | - | - | -
Oligo-1, 6-Glucosidase (Strch2 ->Strch3), Extracellular | Water + starch, structure 2 (1,6-{2[1,4-Glc], [1,4-Glc]}) => D-glucose + Maltose | extracellular space | - | - | -
1,4-beta-D-Glucan glucohydrolase | cellobiose + Water => 2 D-glucose | cytosol | 3.2.1.21, 3.2.1.74 | - | -
Maltose phosphorylase | Maltose + hydrogenphosphate <=> beta D-Glucose 1-phosphate + D-glucose | cytosol | - | g.26457.CDS.1796 | -
beta-fructofuranosidase | Water + Sucrose 6-phosphate => D-Fructose + D-Glucose 6-phosphate | cytosol | 3.2.1.26 | g.26457.CDS.1703 or g.26457.CDS.1013 | -
glycogen synthase (ADPGlc) | ADP alpha-D-glucoside(2-) => ADP + Glycogen + proton | cytosol | 2.4.1.21 | g.26457.CDS.1259 | -
glycogen phosphorylase | Glycogen + hydrogenphosphate => D-Glucose 1-phosphate | cytosol | - | g.26457.CDS.455 or g.26457.CDS.1478 | -
3 phospho D glyceroyl phosphate alpha D glucose 1 phosphate 6 phosphotransferase | 3-Phospho-D-glyceroyl phosphate + D-Glucose 1-phosphate <=> 3-Phospho-D-glycerate + Alpha-D-Glucose 1,6-bisphosphate | cytosol | - | g.26457.CDS.107 | -
Maltodextrin phosphorylase (maltopentaose) | maltopentaose + hydrogenphosphate <=> D-Glucose 1-phosphate + Maltotetraose | cytosol | 2.4.1.1 | g.26457.CDS.455 | -
Maltodextrin phosphorylase (maltohexaose) | Maltohexaose + hydrogenphosphate <=> D-Glucose 1-phosphate + maltopentaose | cytosol | 2.4.1.1 | g.26457.CDS.455 | -
Maltodextrin phosphorylase (maltoheptaose) | maltoheptaose + hydrogenphosphate <=> D-Glucose 1-phosphate + Maltohexaose | cytosol | 2.4.1.1 | g.26457.CDS.455 | -
Amylomaltase (maltohexaose) | Maltose + Maltohexaose => D-glucose + maltoheptaose | cytosol | 2.4.1.25 | g.26457.CDS.716 | -
Amylomaltase (maltopentaose) | Maltose + maltopentaose => D-glucose + Maltohexaose | cytosol | 2.4.1.25 | g.26457.CDS.716 | -
Amylomaltase (maltotetraose) | Maltose + Maltotetraose => D-glucose + maltopentaose | cytosol | 2.4.1.25 | g.26457.CDS.716 | -
maltose-6-phosphate hydrolase | Water + Maltose 6-phosphate => D-Glucose 6-phosphate + D-glucose | cytosol | - | - | -
Maltodextrin Glucosidase (Maltotriose) | Water + maltotriose => D-glucose + Maltose | cytosol | 3.2.1.20 | - | -
Amylomaltase (maltotriose) | Maltose + maltotriose => D-glucose + Maltotetraose | cytosol | 2.4.1.25 | g.26457.CDS.716 | -
maltose O-acetyltransferase | Acetyl-CoA + Maltose <=> Acetyl-maltose + Coenzyme A | cytosol | 2.3.1.79 | g.26457.CDS.1628 | -
pullulane hydrolysis by alpha-1,6 pullulanase and alpha-amylase | 399 Water + pullulan (n=1200 repeat units, alpha-1,4 and alph-1,6 bounds) => 400 maltotriose | extracellular space | - | - | -
trehalose-6-phosphate hydrolase | Water + alpha,alpha-Trehalose 6-phosphate => D-Glucose 6-phosphate + D-glucose | cytosol | 3.2.1.122, 3.2.1.93 | g.26457.CDS.1054 | -

Genes: g.26457.CDS.716, g.26457.CDS.1703, g.26457.CDS.1013, g.26457.CDS.107, g.26457.CDS.455, g.26457.CDS.1478, g.26457.CDS.1259, g.26457.CDS.1628, g.26457.CDS.1796, g.26457.CDS.1054